One subsystem of filtered-Reactions.tbl (DriesClose/Validation-PaRMMoSaHN), a genome-scale metabolic model of an organism or community that the file does not name: 15 reactions and 7 genes.

1. cellobiose glucohydrolase, EC 3.2.1.21
   H2O + CELB => 2 beta-D-Glucose  (cytosol)
   Genes: MAHDIM_01490 or MAHDIM_02715 or MAHDIM_04840 or MAHDIM_07670 or MAHDIM_07930 or MAHDIM_08090 or MAHDIM_09415

2. cellobiose glucohydrolase, EC 3.2.1.21
   H2O + CELB => 2 D-Glucose  (cytosol)
   Genes: MAHDIM_01490 or MAHDIM_02715 or MAHDIM_04840 or MAHDIM_07670 or MAHDIM_07930 or MAHDIM_08090 or MAHDIM_09415

3. beta-glucosidase (methyl-alpha-D-glucoside), EC 3.2.1.21
   H2O + alpha-Methyl-D-glucoside <=> D-Glucose + Methanol  (cytosol)
   Genes: MAHDIM_01490 or MAHDIM_02715 or MAHDIM_04840 or MAHDIM_07670 or MAHDIM_07930 or MAHDIM_08090 or MAHDIM_09415

4. beta-glucosidase, EC 3.2.1.21
   H2O + beta-Methylglucoside <=> D-Glucose + Methanol  (cytosol)
   Genes: MAHDIM_01490 or MAHDIM_02715 or MAHDIM_04840 or MAHDIM_07670 or MAHDIM_07930 or MAHDIM_08090 or MAHDIM_09415

5. beta-D-Glucosyl-2-coumarinate glucohydrolase, EC 3.2.1.21
   H2O + beta-D-Glucosyl-2-coumarinate => D-Glucose + 2-Coumarinate  (cytosol)
   Genes: MAHDIM_01490 or MAHDIM_02715 or MAHDIM_04840 or MAHDIM_07670 or MAHDIM_07930 or MAHDIM_08090 or MAHDIM_09415

6. D-Glucoside glucohydrolase, EC 3.2.1.21
   H2O + D-Glucoside => D-Glucose + ROH  (cytosol)
   Genes: MAHDIM_01490 or MAHDIM_02715 or MAHDIM_04840 or MAHDIM_07670 or MAHDIM_07930 or MAHDIM_08090 or MAHDIM_09415

7. Cyanoglycoside glucohydrolase, EC 3.2.1.21
   H2O + Cyanoglycoside => D-Glucose + Cyanohydrin  (cytosol)
   Genes: MAHDIM_01490 or MAHDIM_02715 or MAHDIM_04840 or MAHDIM_07670 or MAHDIM_07930 or MAHDIM_08090 or MAHDIM_09415

8. cellobiose glucohydrolase, EC 3.2.1.21
   H2O + beta-Cellobiose => 2 beta-D-Glucose  (cytosol)
   Genes: MAHDIM_01490 or MAHDIM_02715 or MAHDIM_04840 or MAHDIM_07670 or MAHDIM_07930 or MAHDIM_08090 or MAHDIM_09415

9. cellobiose glucohydrolase, EC 3.2.1.21
   H2O + alpha-Cellobiose => 2 ALPHA-D-GLUCOSE  (cytosol)
   Genes: MAHDIM_01490 or MAHDIM_02715 or MAHDIM_04840 or MAHDIM_07670 or MAHDIM_07930 or MAHDIM_08090 or MAHDIM_09415

10. Cyanoglycoside glucohydrolase, EC 3.2.1.21
   H2O + Cyanoglycoside => beta-D-Glucose + Cyanohydrin  (cytosol)
   Genes: MAHDIM_01490 or MAHDIM_02715 or MAHDIM_04840 or MAHDIM_07670 or MAHDIM_07930 or MAHDIM_08090 or MAHDIM_09415

11. Cyanoglycoside glucohydrolase, EC 3.2.1.21
   H2O + Cyanoglycoside => Cyanohydrin + ALPHA-D-GLUCOSE  (cytosol)
   Genes: MAHDIM_01490 or MAHDIM_02715 or MAHDIM_04840 or MAHDIM_07670 or MAHDIM_07930 or MAHDIM_08090 or MAHDIM_09415

12. beta-D-Glucosyl-2-coumarinate glucohydrolase, EC 3.2.1.21
   H2O + beta-D-Glucosyl-2-coumarinate => beta-D-Glucose + 2-Coumarinate  (cytosol)
   Genes: MAHDIM_01490 or MAHDIM_02715 or MAHDIM_04840 or MAHDIM_07670 or MAHDIM_07930 or MAHDIM_08090 or MAHDIM_09415

13. beta-D-Glucosyl-2-coumarinate glucohydrolase, EC 3.2.1.21
   H2O + beta-D-Glucosyl-2-coumarinate => 2-Coumarinate + ALPHA-D-GLUCOSE  (cytosol)
   Genes: MAHDIM_01490 or MAHDIM_02715 or MAHDIM_04840 or MAHDIM_07670 or MAHDIM_07930 or MAHDIM_08090 or MAHDIM_09415

14. 1,4-beta-D-Glucan glucohydrolase, EC 3.2.1.21
   H2O + Cellulose => beta-D-Glucose  (cytosol)
   Genes: MAHDIM_01490 or MAHDIM_02715 or MAHDIM_04840 or MAHDIM_07670 or MAHDIM_07930 or MAHDIM_08090 or MAHDIM_09415

15. Extracellular cellulose degradation, EC 3.2.1.21
   499 H2O + Cellulose-e0 => 500 D-Glucose  (extracellular space)
   Genes: MAHDIM_01490 or MAHDIM_02715 or MAHDIM_04840 or MAHDIM_07670 or MAHDIM_07930 or MAHDIM_08090 or MAHDIM_09415

Genes: MAHDIM_01490, MAHDIM_02715, MAHDIM_04840, MAHDIM_07670, MAHDIM_07930, MAHDIM_08090, MAHDIM_09415

Subsystem: lotaustralin degradation